streptorubin B biosynthesis in an organism or community that the file does not name
Subsystem of filtered-Reactions.tbl (DriesClose/Validation-PaRMMoSaHN), a genome-scale metabolic model of an organism or community that the file does not name. It holds 47 reactions and 6 genes.

1. Dodecanoyl-[acyl-carrier protein]:malonyl-CoA C-acyltransferase(decarboxylating, oxoacyl- and enoyl-reducing), EC 1.3.1.9
   H+ + NADH + (2E)-Dodecenoyl-[acp] → NAD + Dodecanoyl-ACP  (cytosol)
   Genes: MAHDIM_03195 or MAHDIM_04390
   KEGG R04724; MetaNetX MNXR109080

2. dodecanoyl-[acyl-carrier-protein]:malonyl-[acyl-carrier-protein] C-acyltransferase (decarboxylating), EC 2.3.1.180
   H+ + Dodecanoyl-ACP + Malonyl-acyl-carrierprotein- → CO2 + 3-oxotetradecanoyl-acp + ACP  (cytosol)
   Genes: MAHDIM_04390 or MAHDIM_04605 or MAHDIM_04625
   KEGG R04726; MetaNetX MNXR109082

3. acetyl-CoA:[acyl-carrier-protein] S-acetyltransferase, EC 2.3.1.180
   Acetyl-CoA + ACP ⇌ CoA + Acetyl-ACP  (cytosol)
   Genes: MAHDIM_04390 or MAHDIM_04605
   KEGG R01624; MetaNetX MNXR95376

4. Acyl-[acyl-carrier-protein]:malonyl-[acyl-carrier-protein] C-acyltransferase (decarboxylating), EC 2.3.1.180
   H+ + Malonyl-acyl-carrierprotein- + Acetyl-ACP → CO2 + Acetoacetyl-ACP + ACP  (cytosol)
   Genes: MAHDIM_04390 or MAHDIM_04605 or MAHDIM_04625
   KEGG R04355; MetaNetX MNXR100912

5. (3R)-3-Hydroxybutanoyl-[acyl-carrier-protein] hydro-lyase, EC 4.2.1.59, 4.2.1.58, 4.2.1.60, 4.2.1.61
   (R)-3-Hydroxybutanoyl-[acyl-carrier protein] → H2O + But-2-enoyl-[acyl-carrier protein]  (cytosol)
   Genes: MAHDIM_03190 or MAHDIM_04635
   KEGG R04428; MetaNetX MNXR94886

6. Butyryl-[acyl-carrier protein]:malonyl-CoA C-acyltransferase(decarboxylating, oxoacyl- and enoyl-reducing), EC 1.3.1.9
   H+ + NADH + But-2-enoyl-[acyl-carrier protein] → NAD + Butyryl-ACP  (cytosol)
   Genes: MAHDIM_03195 or MAHDIM_04390
   KEGG R04429; MetaNetX MNXR108883

7. butyryl-[acyl-carrier protein]:malonyl-[acyl-carrier-protein] C-acyltransferase (decarboxylating), EC 2.3.1.180
   H+ + Butyryl-ACP + Malonyl-acyl-carrierprotein- → CO2 + 3-Oxohexanoyl-[acp] + ACP  (cytosol)
   Genes: MAHDIM_04390 or MAHDIM_04605 or MAHDIM_04625
   KEGG R04952; MetaNetX MNXR109245

8. 3-hydroxyacyl-[acyl-carrier-protein] dehydratase (n-C4:0), EC 4.2.1.59, 4.2.1.58, 4.2.1.60, 4.2.1.61
   (R)-3-Hydroxyacyl-[acyl-carrier protein] ⇌ H2O + But-2-enoyl-[acyl-carrier protein]  (cytosol)
   Genes: MAHDIM_03190 or MAHDIM_04635

9. (3R)-3-Hydroxybutanoyl-[acyl-carrier-protein] hydro-lyase, EC 4.2.1.59, 4.2.1.58, 4.2.1.60, 4.2.1.61
   D-3-Hydroxyhexanoyl-[acp] ⇌ H2O + (2E)-Hexenoyl-[acp]  (cytosol)
   Genes: MAHDIM_03190 or MAHDIM_04390 or MAHDIM_04635
   KEGG R04954; MetaNetX MNXR94887

10. Hexanoyl-[acyl-carrier protein]:malonyl-CoA C-acyltransferase(decarboxylating, oxoacyl- and enoyl-reducing), EC 1.3.1.9
   H+ + NADH + (2E)-Hexenoyl-[acp] → NAD + Hexanoyl-ACP  (cytosol)
   Genes: MAHDIM_03195 or MAHDIM_04390
   KEGG R04955; MetaNetX MNXR109246

11. hexanoyl-[acyl-carrier protein]:malonyl-[acyl-carrier-protein] C-acyltransferase (decarboxylating), EC 2.3.1.180
   H+ + Hexanoyl-ACP + Malonyl-acyl-carrierprotein- → CO2 + 3-oxooctanoyl-acp + ACP  (cytosol)
   Genes: MAHDIM_04390 or MAHDIM_04605 or MAHDIM_04625
   KEGG R04957; MetaNetX MNXR109248

12. (3R)-3-Hydroxypalmitoyl-[acyl-carrier-protein] hydro-lyase, EC 4.2.1.59, 4.2.1.58, 4.2.1.60, 4.2.1.61
   R-3-hydroxypalmitoyl-acyl-carrierprotein- ⇌ H2O + (2E)-Hexadecenoyl-[acp]  (cytosol)
   Genes: MAHDIM_03190 or MAHDIM_04390 or MAHDIM_04635
   KEGG R04544; MetaNetX MNXR94881

13. Hexadecanoyl-[acyl-carrier protein]:malonyl-CoA C-acyltransferase(decarboxylating, oxoacyl- and enoyl-reducing), EC 1.3.1.9
   H+ + NADH + (2E)-Hexadecenoyl-[acp] → NAD + hexadecanoyl-acp  (cytosol)
   Genes: MAHDIM_03195 or MAHDIM_04390
   KEGG R04969; MetaNetX MNXR109258

14. trans hexadecenoyl-[acp] reductase, EC 1.3.1.9
   H+ + NADH + (2E)-Hexadecenoyl-[acp] → NAD + Palmitoyl-ACP  (cytosol)
   Genes: MAHDIM_03195

15. 3-oxoacyl-[acyl-carrier-protein] synthase (n-C18:0), EC 2.3.1.179, 2.3.1.41
   H+ + Malonyl-acyl-carrierprotein- + Palmitoyl-ACP → CO2 + ACP + 3-Oxooctadecanoyl-[acyl-carrier protein]  (cytosol)
   Genes: MAHDIM_04625

16. (3R)-3-Hydroxybutanoyl-[acyl-carrier-protein] hydro-lyase, EC 4.2.1.59, 4.2.1.58, 4.2.1.60, 4.2.1.61
   (R)-3-Hydroxydecanoyl-[acyl-carrier protein] ⇌ H2O + (2E)-Decenoyl-[acp]  (cytosol)
   Genes: MAHDIM_03190 or MAHDIM_04390 or MAHDIM_04635
   KEGG R04535; MetaNetX MNXR94876

17. Decanoyl-[acyl-carrier protein]:malonyl-CoA C-acyltransferase(decarboxylating, oxoacyl- and enoyl-reducing), EC 1.3.1.9
   H+ + NADH + (2E)-Decenoyl-[acp] → NAD + Decanoyl-ACP  (cytosol)
   Genes: MAHDIM_03195 or MAHDIM_04390
   KEGG R04961; MetaNetX MNXR109252

18. Decanoyl-[acyl-carrier protein]:malonyl-[acyl-carrier-protein] C-acyltransferase (decarboxylating), EC 2.3.1.180
   H+ + Decanoyl-ACP + Malonyl-acyl-carrierprotein- → CO2 + 3-oxododecanoyl-acp + ACP  (cytosol)
   Genes: MAHDIM_04390 or MAHDIM_04605 or MAHDIM_04625
   KEGG R04963; MetaNetX MNXR109254

19. (3R)-3-Hydroxybutanoyl-[acyl-carrier-protein] hydro-lyase, EC 4.2.1.59, 4.2.1.58, 4.2.1.60, 4.2.1.61
   (R)-3-Hydroxyoctanoyl-[acyl-carrier protein] → H2O + (2E)-Octenoyl-[acp]  (cytosol)
   Genes: MAHDIM_03190 or MAHDIM_04390 or MAHDIM_04635
   KEGG R04537; MetaNetX MNXR94888

20. Octanoyl-[acyl-carrier protein]:malonyl-CoA C-acyltransferase(decarboxylating, oxoacyl- and enoyl-reducing), EC 1.3.1.9
   H+ + NADH + (2E)-Octenoyl-[acp] → NAD + Octanoyl-ACP  (cytosol)
   Genes: MAHDIM_03195 or MAHDIM_04390
   KEGG R04958; MetaNetX MNXR109249

21. Octanoyl-[acyl-carrier protein]:malonyl-[acyl-carrier-protein] C-acyltransferase (decarboxylating), EC 2.3.1.180
   H+ + Octanoyl-ACP + Malonyl-acyl-carrierprotein- → CO2 + 3-oxodecanoyl-acp + ACP  (cytosol)
   Genes: MAHDIM_04390 or MAHDIM_04605 or MAHDIM_04625
   KEGG R04960; MetaNetX MNXR109251

22. (3R)-3-Hydroxypalmitoyl-[acyl-carrier-protein] hydro-lyase, EC 4.2.1.59, 4.2.1.58, 4.2.1.60, 4.2.1.61
   HMA ⇌ H2O + (2E)-Tetradecenoyl-[acp]  (cytosol)
   Genes: MAHDIM_03190 or MAHDIM_04390 or MAHDIM_04635
   KEGG R04568; MetaNetX MNXR94879

23. Tetradecanoyl-[acyl-carrier protein]:malonyl-CoA C-acyltransferase(decarboxylating, oxoacyl- and enoyl-reducing), EC 1.3.1.9
   H+ + NADH + (2E)-Tetradecenoyl-[acp] → NAD + Myristoyl-ACP  (cytosol)
   Genes: MAHDIM_03195 or MAHDIM_04390
   KEGG R04966; MetaNetX MNXR109255

24. Tetradecanoyl-[acyl-carrier protein]:malonyl-[acyl-carrier-protein] C-acyltransferase (decarboxylating), EC 2.3.1.180
   H+ + Myristoyl-ACP + Malonyl-acyl-carrierprotein- → CO2 + 3-oxohexadecanoyl-acp + ACP  (cytosol)
   Genes: MAHDIM_04390 or MAHDIM_04605 or MAHDIM_04625
   KEGG R04968; MetaNetX MNXR109257

25. acyl-[acyl-carrier-protein]:NAD+ oxidoreductase, EC 1.3.1.9
   H+ + NADH + trans-2,3-Dehydroacyl-[acyl-carrier protein] → NAD + Acyl-[acyl-carrier protein]  (cytosol)
   Genes: MAHDIM_03195
   KEGG R01403; MetaNetX MNXR106970

26. (3R)-3-Hydroxypalmitoyl-[acyl-carrier protein] hydro-lyase, EC 4.2.1.59, 4.2.1.58, 4.2.1.60, 4.2.1.61
   R-3-hydroxypalmitoyl-acyl-carrierprotein- ⇌ H2O + 2-Hexadecenoyl-[acyl-carrier protein]  (cytosol)
   Genes: MAHDIM_03190 or MAHDIM_04635

27. rxn07579, EC 1.3.1.9
   H+ + NADH + (2E)-Octadecenoyl-[acp] → NAD + Stearoyl-[acyl-carrier protein]  (cytosol)
   Genes: MAHDIM_03195
   KEGG R07765; MetaNetX MNXR111353

28. 3-hydroxyacyl-[acyl-carrier-protein] dehydratase (n-C12:1), EC 4.2.1.59, 4.2.1.58, 4.2.1.60, 4.2.1.61
   (R)-3-hydroxy-cis-dodec-5-enoyl-[acyl-carrier protein] → H2O + trans-3-cis-5-dodecenoyl-[acyl-carrier protein]  (cytosol)
   Genes: MAHDIM_03190 or MAHDIM_04635

29. enoyl-[acyl-carrier-protein] reductase (NADH) (n-C12:1), EC 1.3.1.9
   H+ + NADH + trans-3-cis-5-dodecenoyl-[acyl-carrier protein] ⇌ NAD + cis-dodec-5-enoyl-[acyl-carrier protein]  (cytosol)
   Genes: MAHDIM_03195

30. 3-oxoacyl-[acyl-carrier-protein] synthase (n-C14:1), EC 2.3.1.179, 2.3.1.41
   H+ + Malonyl-acyl-carrierprotein- + cis-dodec-5-enoyl-[acyl-carrier protein] → CO2 + ACP + 3-oxo-cis-myristol-7-eoyl-[acyl-carrier protein]  (cytosol)
   Genes: MAHDIM_04625

31. 3-hydroxyacyl-[acyl-carrier-protein] dehydratase (n-C14:1), EC 4.2.1.59, 4.2.1.58, 4.2.1.60, 4.2.1.61
   (R)-3-hydroxy-cis-myristol-7-eoyl-[acyl-carrier protein] → H2O + trans-3-cis-7-myristoleoyl-[acyl-carrier protein]  (cytosol)
   Genes: MAHDIM_03190 or MAHDIM_04635

32. enoyl-[acyl-carrier-protein] reductase (NADH) (n-C14:1), EC 1.3.1.9
   H+ + NADH + trans-3-cis-7-myristoleoyl-[acyl-carrier protein] ⇌ NAD + Tetradecenoyl-ACP  (cytosol)
   Genes: MAHDIM_03195

33. 3-oxoacyl-[acyl-carrier-protein] synthase (n-C16:1), EC 2.3.1.179, 2.3.1.41
   H+ + Malonyl-acyl-carrierprotein- + Tetradecenoyl-ACP → CO2 + ACP + 3-oxo-cis-palm-9-eoyl-[acyl-carrier protein]  (cytosol)
   Genes: MAHDIM_04625

34. 3-hydroxyacyl-[acyl-carrier-protein] dehydratase (n-C16:1), EC 4.2.1.59, 4.2.1.58, 4.2.1.60, 4.2.1.61
   (R)-3-hydroxy-cis-palm-9-eoyl-[acyl-carrier protein] → H2O + trans-3-cis-9-palmitoleoyl-[acyl-carrier protein]  (cytosol)
   Genes: MAHDIM_03190 or MAHDIM_04635

35. enoyl-[acyl-carrier-protein] reductase (NADH) (n-C16:1), EC 1.3.1.9
   H+ + NADH + trans-3-cis-9-palmitoleoyl-[acyl-carrier protein] ⇌ NAD + Hexadecenoyl-ACP  (cytosol)
   Genes: MAHDIM_03195

36. 3-oxoacyl-[acyl-carrier-protein] synthase (n-C18:1), EC 2.3.1.179, 2.3.1.41
   H+ + Malonyl-acyl-carrierprotein- + Hexadecenoyl-ACP → CO2 + ACP + 3-oxo-cis-vacc-11-enoyl-[acyl-carrier protein]  (cytosol)
   Genes: MAHDIM_04625

37. 3-hydroxyacyl-[acyl-carrier-protein] dehydratase (n-C18:0), EC 4.2.1.59, 4.2.1.58, 4.2.1.60, 4.2.1.61
   R-3-Hydroxyoctadecanoyl-acyl-carrierprotein- → H2O + trans-octadec-2-enoyl-[acyl-carrier protein]  (cytosol)
   Genes: MAHDIM_03190 or MAHDIM_04635
   KEGG R07764; MetaNetX MNXR94883

38. 3-hydroxyacyl-[acyl-carrier-protein] dehydratase (n-C18:1), EC 4.2.1.59, 4.2.1.58, 4.2.1.60, 4.2.1.61
   (R)-3-hydroxy-cis-vacc-11-enoyl-[acyl-carrier protein] → H2O + trans-3-cis-11-vacceoyl-[acyl-carrier protein]  (cytosol)
   Genes: MAHDIM_03190 or MAHDIM_04635

39. enoyl-[acyl-carrier-protein] reductase (NADH) (n-C18:1), EC 1.3.1.9
   H+ + NADH + trans-3-cis-11-vacceoyl-[acyl-carrier protein] ⇌ NAD + Octadecenoyl-ACP  (cytosol)
   Genes: MAHDIM_03195

40. 3-oxoacyl-[acyl-carrier-protein] synthase (n-C12:1), EC 2.3.1.179, 2.3.1.41
   H+ + Malonyl-acyl-carrierprotein- + cis-dec-3-enoyl-[acyl-carrier protein] → CO2 + ACP + 3-oxo-cis-dodec-5-enoyl-[acyl-carrier protein]  (cytosol)
   Genes: MAHDIM_04625

41. beta-ketoacyl-ACP synthase (2), EC 2.3.1.180
   H+ + Acetyl-CoA + Malonyl-acyl-carrierprotein- → CO2 + CoA + Acetoacetyl-ACP  (cytosol)
   Genes: MAHDIM_04605
   KEGG R10707; MetaNetX MNXR100913

42. b-ketoacyl synthetase (Iso-C14:0), EC 2.3.1.179, 2.3.1.41
   12 H+ + 8 NADPH + 4 Malonyl-acyl-carrierprotein- + Iso-C6:0 ACP → 4 H2O + 4 CO2 + 8 NADP + 4 ACP + Iso-C14:0 ACP  (cytosol)
   Genes: MAHDIM_04625

43. b-ketoacyl synthetase (Iso-C15:0), EC 2.3.1.179, 2.3.1.41
   12 H+ + 8 NADPH + 4 Malonyl-acyl-carrierprotein- + Iso-C7:0 ACP → 4 H2O + 4 CO2 + 8 NADP + 4 ACP + iso-C15:0 ACP  (cytosol)
   Genes: MAHDIM_04625

44. b-ketoacyl synthetase (C15:0), EC 2.3.1.179, 2.3.1.41
   15 H+ + 10 NADPH + 5 Malonyl-acyl-carrierprotein- + Fatty Acid (n-C5:0 ACP) → 5 H2O + 5 CO2 + 10 NADP + 5 ACP + pentadecanoyl-ACP (n-C15:0ACP)  (cytosol)
   Genes: MAHDIM_04625

45. b-ketoacyl synthetase (Iso-C16:0), EC 2.3.1.179, 2.3.1.41
   15 H+ + 10 NADPH + 5 Malonyl-acyl-carrierprotein- + Iso-C6:0 ACP → 5 H2O + 5 CO2 + 10 NADP + 5 ACP + Iso-C16:0 ACP  (cytosol)
   Genes: MAHDIM_04625

46. b-ketoacyl synthetase (C17:0), EC 2.3.1.179, 2.3.1.41
   18 H+ + 12 NADPH + 6 Malonyl-acyl-carrierprotein- + Fatty Acid (n-C5:0 ACP) → 6 H2O + 6 CO2 + 12 NADP + 6 ACP + heptadecanoyl-ACP (n-C17:0ACP)  (cytosol)
   Genes: MAHDIM_04625

47. MALONYL-ACPDECARBOX-RXN, EC 2.3.1.179, 2.3.1.41
   H+ + Malonyl-acyl-carrierprotein- → CO2 + Acetyl-ACP  (cytosol)
   Genes: MAHDIM_04625